Cardiolipin Biosynthesis CL(a-13:0/i-17:0/i-14:0/a-13:0) (SMP0047013, PW047919)

Organism: Homo sapiens
Category: Disease

Description
Cardiolipin (CL) is an important component of the inner mitochondrial membrane where it constitutes about 20% of the total lipid composition. It is essential for the optimal function of numerous enzymes that are involved in mitochondrial energy metabolism. (Wikipedia) Cardiolipin biosynthesis occurs mainly in the mitochondria, but there also exists an alternative synthesis route for CDP-diacylglycerol that takes place in the endoplasmic reticulum. This second route may supplement this pathway. All membrane-localized enzymes are coloured dark green in the image. First, dihydroxyacetone phosphate (or glycerone phosphate) from glycolysis is used by the cytosolic enzyme glycerol-3-phosphate dehydrogenase [NAD(+)] to synthesize sn-glycerol 3-phosphate. Second, the mitochondrial outer membrane enzyme glycerol-3-phosphate acyltransferase esterifies an acyl-group to the sn-1 position of sn-glycerol 3-phosphate to form 1-acyl-sn-glycerol 3-phosphate (lysophosphatidic acid or LPA). Third, the enzyme 1-acyl-sn-glycerol-3-phosphate acyltransferase converts LPA into phosphatidic acid (PA or 1,2-diacyl-sn-glycerol 3-phosphate) by esterifying an acyl-group to the sn-2 position of the glycerol backbone. PA is then transferred to the inner mitochondrial membrane to continue cardiolipin synthesis. Fourth, magnesium-dependent phosphatidate cytidylyltransferase catalyzes the conversion of PA into CDP-diacylglycerol. Fifth, CDP-diacylglycerol--glycerol-3-phosphate 3-phosphatidyltransferase synthesizes phosphatidylglycerophosphate (PGP). Sixth, phosphatidylglycerophosphatase and protein-tyrosine phosphatase dephosphorylates PGP to form phosphatidylglycerol (PG). Last, cardiolipin synthase catalyzes the synthesis of cardiolipin by transferring a phosphatidyl group from a second CDP-diacylglycerol to PG. It requires a divalent metal cation cofactor. Newly synthesized cardiolipins undergo remodeling, a process carried out by the enzyme tafazzin. A mutated tafazzin gene disrupts this post-synthetic remodeling and causes Barth syndrome (BTHS), an X-linked human disease (PMID: 16973164). BTHS patients seem to lack acyl specificity and consequently, many potential cardiolipin species can exist (PMID: 16226238).

Reactions
1. NADH + Dihydroxyacetone phosphate + Hydrogen Ion => NAD + Glycerol 3-phosphate; enzyme: Glycerol-3-phosphate dehydrogenase [NAD(+)], cytoplasmic (GPD1)
2. Anteisotridecanoyl-CoA + Glycerol 3-phosphate => Coenzyme A + LPA(a-13:0/0:0); enzyme: Glycerol-3-phosphate acyltransferase 1, mitochondrial (GPAM)
3. Isoheptadecanoyl-CoA + LPA(a-13:0/0:0) => Coenzyme A + PA(a-13:0/i-17:0); enzyme: 1-acyl-sn-glycerol-3-phosphate acyltransferase epsilon (AGPAT5)
4. Cytidine triphosphate + PA(a-13:0/i-17:0) => CDP-DG(a-13:0/i-17:0) + Pyrophosphate; enzyme: Phosphatidate cytidylyltransferase 2 (CDS2); EC 2.7.7.41
5. CDP-DG(a-13:0/i-17:0) + Glycerol 3-phosphate => Cytidine monophosphate + PGP(a-13:0/i-17:0); enzyme: CDP-diacylglycerol--glycerol-3-phosphate 3-phosphatidyltransferase, mitochondrial (PGS1); EC 2.7.8.5
6. Water + PGP(a-13:0/i-17:0) => Phosphate + PG(a-13:0/i-17:0); enzyme: Phosphatidylglycerophosphatase and protein-tyrosine phosphatase 1 (PTPMT1)
7. CDP-DG(i-14:0/a-13:0) + PG(a-13:0/i-17:0) => Cytidine monophosphate + CL(a-13:0/i-17:0/i-14:0/a-13:0); enzyme: Cardiolipin synthase (CRLS1)

Linked pathways
Glycolysis via Dihydroxyacetone phosphate

Proteins
Phosphatidate cytidylyltransferase 2 (CDS2, O95674); Cardiolipin synthase (CRLS1, Q9UJA2); CDP-diacylglycerol--glycerol-3-phosphate 3-phosphatidyltransferase, mitochondrial (PGS1, Q32NB8); Glycerol-3-phosphate acyltransferase 1, mitochondrial (GPAM, Q9HCL2); Glycerol-3-phosphate dehydrogenase [NAD(+)], cytoplasmic (GPD1, P21695); Phosphatidylglycerophosphatase and protein-tyrosine phosphatase 1 (PTPMT1, Q8WUK0); 1-acyl-sn-glycerol-3-phosphate acyltransferase epsilon (AGPAT5, Q9NUQ2)

Metabolites
Anteisotridecanoyl-CoA; CDP-DG(a-13:0/i-17:0); CDP-DG(i-14:0/a-13:0); CL(a-13:0/i-17:0/i-14:0/a-13:0); Coenzyme A; Cytidine monophosphate; Cytidine triphosphate; Dihydroxyacetone phosphate; Glycerol 3-phosphate; Hydrogen Ion; Isoheptadecanoyl-CoA; LPA(a-13:0/0:0); NAD; NADH; PA(a-13:0/i-17:0); PG(a-13:0/i-17:0); PGP(a-13:0/i-17:0); Phosphate; Pyrophosphate; Water

References
PMID 16678169, PMID 21173190, PMID 22409430, PMID 18238778, PMID 16460752, PMID 24549054, PMID 7772607, PMID 14702039, PMID 17974005